Cardiolipin Biosynthesis CL(i-15:0/a-17:0/a-17:0/25:0) (PW374868)

Organism: Homo sapiens
Category: Metabolic

Description
Cardiolipin (CL) is an important component of the inner mitochondrial membrane where it constitutes about 20% of the total lipid composition. It is essential for the optimal function of numerous enzymes that are involved in mitochondrial energy metabolism (Wikipedia). Cardiolipin biosynthesis occurs mainly in the mitochondria, but there also exists an alternative synthesis route for CDP-diacylglycerol that takes place in the endoplasmic reticulum. This second route may supplement this pathway. All membrane-localized enzymes are coloured dark green in the image. First, dihydroxyacetone phosphate (or glycerone phosphate) from glycolysis is used by the cytosolic enzyme glycerol-3-phosphate dehydrogenase [NAD(+)] to synthesize sn-glycerol 3-phosphate. Second, the mitochondrial outer membrane enzyme glycerol-3-phosphate acyltransferase esterifies an acyl-group to the sn-1 position of sn-glycerol 3-phosphate to form 1-acyl-sn-glycerol 3-phosphate (lysophosphatidic acid or LPA). Third, the enzyme 1-acyl-sn-glycerol-3-phosphate acyltransferase converts LPA into phosphatidic acid (PA or 1,2-diacyl-sn-glycerol 3-phosphate) by esterifying an acyl-group to the sn-2 position of the glycerol backbone. PA is then transferred to the inner mitochondrial membrane to continue cardiolipin synthesis. Fourth, magnesium-dependent phosphatidate cytidylyltransferase catalyzes the conversion of PA into CDP-diacylglycerol. Fifth, CDP-diacylglycerol--glycerol-3-phosphate 3-phosphatidyltransferase synthesizes phosphatidylglycerophosphate (PGP). Sixth, phosphatidylglycerophosphatase and protein-tyrosine phosphatase dephosphorylates PGP to form phosphatidylglycerol (PG). Last, cardiolipin synthase catalyzes the synthesis of cardiolipin by transferring a phosphatidyl group from a second CDP-diacylglycerol to PG. It requires a divalent metal cation cofactor.

Proteins
Glycerol-3-phosphate dehydrogenase [NAD(+)], cytoplasmic (GPD1, P21695); 1-Acyl-sn-glycerol-3-phosphate acyltransferase epsilon (AGPAT5, Q9NUQ2); Phosphatidate cytidylyltransferase 2 (CDS2, O95674); CDP-diacylglycerol--glycerol-3-phosphate 3-phosphatidyltransferase, mitochondrial (PGS1, Q32NB8); Phosphatidylglycerophosphatase and protein-tyrosine phosphatase 1 (PTPMT1, Q8WUK0); Cardiolipin synthase (CRLS1, Q9UJA2); Glycerol-3-phosphate acyltransferase

Genes in the diagram
GPAM

Metabolites
Anteisoheptadecanoyl-CoA; CDP-DG(i-15:0/a-17:0); Coenzyme A; Cytidine monophosphate; Cytidine triphosphate; Dihydroxyacetone phosphate; Glycerol 3-phosphate; Hydrogen Ion; Isopentadecanoyl-CoA; LysoPA(i-15:0/0:0); NAD; NADH; PG(16:0/16:0); Phosphate; Pyrophosphate; Water

Reactions among these elements
1. Dihydroxyacetone phosphate + NADH => Glycerol 3-phosphate + NAD; enzyme: Glycerol-3-phosphate dehydrogenase [NAD(+)], cytoplasmic (GPD1)
2. Isopentadecanoyl-CoA + Glycerol 3-phosphate => Coenzyme A + LysoPA(i-15:0/0:0); enzyme: Glycerol-3-phosphate acyltransferase

References
PMID 16678169, PMID 21173190, PMID 22409430, PMID 18238778